One subsystem of NP_bin_67_pep (JianfengLiu1/Biohydrogen_GEMs_iMeta), a genome-scale metabolic model of an organism or community that the file does not name: 6 reactions and 2 genes.
The model file names no subsystems; reactions are grouped by the subsystem or pathway that their identifiers have in BiGG, VMH, KEGG or MetaCyc, so a group may be only a fragment of its pathway.

1. Acetyl-CoA C-acyltransferase (butanoyl-CoA) (r), EC 2.3.1.16, 2.3.1.9
   Acetyl-CoA + Butanoyl-CoA <-> 3-Oxohexanoyl-CoA + CoA  (cytosol)

2. Acetyl-CoA C-acyltransferase (hexanoyl-CoA) (r), EC 2.3.1.9
   Acetyl-CoA + Hexanoyl-CoA (n-C6:0CoA) <-> 3-Oxooctanoyl-CoA + CoA  (cytosol)

3. Acetyl-CoA C-acyltransferase (octanoyl-CoA) (r), EC 2.3.1.16, 2.3.1.9
   Acetyl-CoA + Octanoyl-CoA (n-C8:0CoA) <-> 3-Oxodecanoyl-CoA + CoA  (cytosol)

4. Acetyl-CoA carboxylase, EC 6.4.1.2
   Acetyl-CoA + ATP + Bicarbonate -> ADP + H+ + Malonyl CoA + Phosphate  (cytosol)
   Genes: NP_bin_67_GM000507 or NP_bin_67_GM001674

5. Acyl-CoA dehydrogenase (hexadecanoyl-CoA), EC 1.3.3.6, 1.3.8.7, 1.3.8.8, 1.3.8.9, 1.3.99.-, 1.3.99.3
   FAD + Palmitoyl-CoA (n-C16:0CoA) <-> FADH2 + Trans-Hexadec-2-enoyl-CoA  (cytosol)

6. 3-cis-2-trans-enoyl-CoA isomerase, EC 5.3.3.8
   Hexadecenoyl-CoA (n-C16:1CoA) <-> Trans-Hexadec-2-enoyl-CoA  (cytosol)

Genes: NP_bin_67_GM000507, NP_bin_67_GM001674

Subsystem: Membrane Lipid Metabolism